A KEGG organism pathway
Organism: Lactobacillus delbrueckii subsp. bulgaricus 2038 (Prokaryotes > Bacteria > Bacilli > Lactobacillus)
Projected from a reference pathway through KEGG orthologs, so not all of it need apply to this organism.

Genes
* LBU_1422: Hypothetical conserved protein [K03073]
* LBU_0789: preprotein translocase SecG subunit [K03075]
* LBU_0340: Protein translocase [K03076]
* LBU_1373: protein translocase [K03210]
* LBU_1277: Membrane protein oxaA 2 [K03217]
* LBU_1791: Stage III sporulation protein J [K03217]
* LBU_0510: preprotein translocase [K03070; EC 7.4.2.8]
* LBU_1184: Cell division protein [K03110]
* LBU_1180: Signal recognition protein Ffh [K03106; EC 3.6.5.4]

This pathway is Bacterial secretion system - Lactobacillus delbrueckii subsp. bulgaricus 2038.
KEGG pathway ldl03070
Class: Environmental Information Processing > Membrane transport

Gram-negative bacteria secrete a wide range of proteins whose functions include biogenesis of organelles, such as pilli and flagella, nutrient acquisition, virulence, and efflux of drugs and other toxins. Six distinct secretion systems have been shown to mediate protein export through the inner and outer membranes of Gram-negative bacteria. These pathways are highly conserved throughout the Gram-negative bacterial species. In Gram-positive bacteria, secreted proteins are commonly translocated across the single membrane by the Sec pathway or the two-arginine (Tat) pathway.
